C_beijerinckii_791 (DriesClose/Validation-PaRMMoSaHN): streptorubin B biosynthesis
Organism: an organism or community that the file does not name
59 reactions and 9 genes.

1. Dodecanoyl-[acyl-carrier protein]:malonyl-CoA C-acyltransferase(decarboxylating, oxoacyl- and enoyl-reducing), EC 1.3.1.9
   H+ + NADH + (2E)-Dodecenoyl-[acp] => NAD + Dodecanoyl-ACP  (cytosol)
   Genes: HFBJIN_10850 or HFBJIN_10905

2. dodecanoyl-[acyl-carrier-protein]:malonyl-[acyl-carrier-protein] C-acyltransferase (decarboxylating), EC 2.3.1.179, 2.3.1.41
   H+ + Dodecanoyl-ACP + Malonyl-acyl-carrierprotein- => CO2 + 3-oxotetradecanoyl-acp + ACP  (cytosol)
   Genes: HFBJIN_05810 or HFBJIN_05830 or HFBJIN_10905 or HFBJIN_20365

3. (3R)-3-Hydroxytetradecanoyl-[acyl-carrier-protein]:NADP+ oxidoreductase, EC 2.3.1.86
   NADP + HMA <=> H+ + NADPH + 3-oxotetradecanoyl-acp  (cytosol)
   Genes: HFBJIN_10905 or HFBJIN_12485 or HFBJIN_17465 or HFBJIN_19930

4. acetyl-CoA:[acyl-carrier-protein] S-acetyltransferase, EC 2.3.1.180
   Acetyl-CoA + ACP <=> CoA + Acetyl-ACP  (cytosol)
   Genes: HFBJIN_05810 or HFBJIN_10905

5. Acyl-[acyl-carrier-protein]:malonyl-[acyl-carrier-protein] C-acyltransferase (decarboxylating), EC 2.3.1.179, 2.3.1.41
   H+ + Malonyl-acyl-carrierprotein- + Acetyl-ACP => CO2 + Acetoacetyl-ACP + ACP  (cytosol)
   Genes: HFBJIN_05810 or HFBJIN_05830 or HFBJIN_10905 or HFBJIN_20365

6. (3R)-3-Hydroxybutanoyl-[acyl-carrier protein]:NADP+ oxidoreductase, EC 2.3.1.86
   NADP + (R)-3-Hydroxybutanoyl-[acyl-carrier protein] <=> H+ + NADPH + Acetoacetyl-ACP  (cytosol)
   Genes: HFBJIN_10905 or HFBJIN_12485 or HFBJIN_17465 or HFBJIN_19930

7. (3R)-3-Hydroxybutanoyl-[acyl-carrier-protein] hydro-lyase, EC 4.2.1.59, 4.2.1.58, 4.2.1.60, 4.2.1.61
   (R)-3-Hydroxybutanoyl-[acyl-carrier protein] => H2O + But-2-enoyl-[acyl-carrier protein]  (cytosol)
   Genes: HFBJIN_05840

8. Butyryl-[acyl-carrier protein]:malonyl-CoA C-acyltransferase(decarboxylating, oxoacyl- and enoyl-reducing), EC 1.3.1.9
   H+ + NADH + But-2-enoyl-[acyl-carrier protein] => NAD + Butyryl-ACP  (cytosol)
   Genes: HFBJIN_10850 or HFBJIN_10905

9. butyryl-[acyl-carrier protein]:malonyl-[acyl-carrier-protein] C-acyltransferase (decarboxylating), EC 2.3.1.179, 2.3.1.41
   H+ + Butyryl-ACP + Malonyl-acyl-carrierprotein- => CO2 + 3-Oxohexanoyl-[acp] + ACP  (cytosol)
   Genes: HFBJIN_05810 or HFBJIN_05830 or HFBJIN_10905 or HFBJIN_20365

10. (3R)-3-Hydroxyhexanoyl-[acyl-carrier-protein]:NADP+ oxidoreductase, EC 2.3.1.86
   NADP + D-3-Hydroxyhexanoyl-[acp] <=> H+ + NADPH + 3-Oxohexanoyl-[acp]  (cytosol)
   Genes: HFBJIN_10905 or HFBJIN_12485 or HFBJIN_17465 or HFBJIN_19930

11. 3-hydroxyacyl-[acyl-carrier-protein] dehydratase (n-C4:0), EC 4.2.1.59, 4.2.1.58, 4.2.1.60, 4.2.1.61
   (R)-3-Hydroxyacyl-[acyl-carrier protein] <=> H2O + But-2-enoyl-[acyl-carrier protein]  (cytosol)
   Genes: HFBJIN_05840

12. (3R)-3-Hydroxybutanoyl-[acyl-carrier-protein] hydro-lyase, EC 2.3.1.86
   D-3-Hydroxyhexanoyl-[acp] <=> H2O + (2E)-Hexenoyl-[acp]  (cytosol)
   Genes: HFBJIN_05840 or HFBJIN_10905

13. Hexanoyl-[acyl-carrier protein]:malonyl-CoA C-acyltransferase(decarboxylating, oxoacyl- and enoyl-reducing), EC 1.3.1.9
   H+ + NADH + (2E)-Hexenoyl-[acp] => NAD + Hexanoyl-ACP  (cytosol)
   Genes: HFBJIN_10850 or HFBJIN_10905

14. hexanoyl-[acyl-carrier protein]:malonyl-[acyl-carrier-protein] C-acyltransferase (decarboxylating), EC 2.3.1.179, 2.3.1.41
   H+ + Hexanoyl-ACP + Malonyl-acyl-carrierprotein- => CO2 + 3-oxooctanoyl-acp + ACP  (cytosol)
   Genes: HFBJIN_05810 or HFBJIN_05830 or HFBJIN_10905 or HFBJIN_20365

15. (3R)-3-Hydroxyoctanoyl-[acyl-carrier-protein]:NADP+ oxidoreductase, EC 2.3.1.86
   NADP + (R)-3-Hydroxyoctanoyl-[acyl-carrier protein] <=> H+ + NADPH + 3-oxooctanoyl-acp  (cytosol)
   Genes: HFBJIN_10905 or HFBJIN_12485 or HFBJIN_17465 or HFBJIN_19930

16. (3R)-3-Hydroxypalmitoyl-[acyl-carrier-protein] hydro-lyase, EC 2.3.1.86
   R-3-hydroxypalmitoyl-acyl-carrierprotein- <=> H2O + (2E)-Hexadecenoyl-[acp]  (cytosol)
   Genes: HFBJIN_05840 or HFBJIN_10905

17. Hexadecanoyl-[acyl-carrier protein]:malonyl-CoA C-acyltransferase(decarboxylating, oxoacyl- and enoyl-reducing), EC 1.3.1.9
   H+ + NADH + (2E)-Hexadecenoyl-[acp] => NAD + hexadecanoyl-acp  (cytosol)
   Genes: HFBJIN_10850 or HFBJIN_10905

18. trans hexadecenoyl-[acp] reductase, EC 1.3.1.9
   H+ + NADH + (2E)-Hexadecenoyl-[acp] => NAD + Palmitoyl-ACP  (cytosol)
   Genes: HFBJIN_10850

19. 3-oxoacyl-[acyl-carrier-protein] synthase (n-C18:0), EC 2.3.1.179, 2.3.1.41
   H+ + Malonyl-acyl-carrierprotein- + Palmitoyl-ACP => CO2 + ACP + 3-Oxooctadecanoyl-[acyl-carrier protein]  (cytosol)
   Genes: HFBJIN_05830 or HFBJIN_20365

20. 3-oxoacyl-[acyl-carrier-protein] reductase (n-C18:0), EC 1.1.1.100
   H+ + NADPH + 3-Oxooctadecanoyl-[acyl-carrier protein] <=> NADP + R-3-Hydroxyoctadecanoyl-acyl-carrierprotein-  (cytosol)
   Genes: HFBJIN_12485 or HFBJIN_17465 or HFBJIN_19930

21. 3-hydroxyacyl-[acyl-carrier-protein] dehydratase (n-C18:0), EC 4.2.1.59, 4.2.1.58, 4.2.1.60, 4.2.1.61
   R-3-Hydroxyoctadecanoyl-acyl-carrierprotein- => H2O + trans-octadec-2-enoyl-[acyl-carrier protein]  (cytosol)
   Genes: HFBJIN_05840

22. (3R)-3-Hydroxybutanoyl-[acyl-carrier-protein] hydro-lyase, EC 2.3.1.86
   (R)-3-Hydroxyoctanoyl-[acyl-carrier protein] => H2O + (2E)-Octenoyl-[acp]  (cytosol)
   Genes: HFBJIN_05840 or HFBJIN_10905

23. Octanoyl-[acyl-carrier protein]:malonyl-CoA C-acyltransferase(decarboxylating, oxoacyl- and enoyl-reducing), EC 1.3.1.9
   H+ + NADH + (2E)-Octenoyl-[acp] => NAD + Octanoyl-ACP  (cytosol)
   Genes: HFBJIN_10850 or HFBJIN_10905

24. Octanoyl-[acyl-carrier protein]:malonyl-[acyl-carrier-protein] C-acyltransferase (decarboxylating), EC 2.3.1.179, 2.3.1.41
   H+ + Octanoyl-ACP + Malonyl-acyl-carrierprotein- => CO2 + 3-oxodecanoyl-acp + ACP  (cytosol)
   Genes: HFBJIN_05810 or HFBJIN_05830 or HFBJIN_10905 or HFBJIN_20365

25. (3R)-3-Hydroxydecanoyl-[acyl-carrier-protein]:NADP+ oxidoreductase, EC 2.3.1.86
   H+ + NADPH + 3-oxodecanoyl-acp => NADP + (R)-3-Hydroxydecanoyl-[acyl-carrier protein]  (cytosol)
   Genes: HFBJIN_10905 or HFBJIN_12485 or HFBJIN_17465 or HFBJIN_19930

26. (3R)-3-Hydroxybutanoyl-[acyl-carrier-protein] hydro-lyase, EC 2.3.1.86
   (R)-3-Hydroxydecanoyl-[acyl-carrier protein] <=> H2O + (2E)-Decenoyl-[acp]  (cytosol)
   Genes: HFBJIN_05840 or HFBJIN_10905

27. Decanoyl-[acyl-carrier protein]:malonyl-CoA C-acyltransferase(decarboxylating, oxoacyl- and enoyl-reducing), EC 1.3.1.9
   H+ + NADH + (2E)-Decenoyl-[acp] => NAD + Decanoyl-ACP  (cytosol)
   Genes: HFBJIN_10850 or HFBJIN_10905

28. Decanoyl-[acyl-carrier protein]:malonyl-[acyl-carrier-protein] C-acyltransferase (decarboxylating), EC 2.3.1.179, 2.3.1.41
   H+ + Decanoyl-ACP + Malonyl-acyl-carrierprotein- => CO2 + 3-oxododecanoyl-acp + ACP  (cytosol)
   Genes: HFBJIN_05810 or HFBJIN_05830 or HFBJIN_10905 or HFBJIN_20365

29. (3R)-3-Hydroxydodecanoyl-[acyl-carrier-protein]:NADP+ oxidoreductase, EC 2.3.1.86
   NADP + D-3-Hydroxydodecanoyl-[acp] <=> H+ + NADPH + 3-oxododecanoyl-acp  (cytosol)
   Genes: HFBJIN_10905 or HFBJIN_12485 or HFBJIN_17465 or HFBJIN_19930

30. (3R)-3-Hydroxypalmitoyl-[acyl-carrier-protein] hydro-lyase, EC 2.3.1.86
   HMA <=> H2O + (2E)-Tetradecenoyl-[acp]  (cytosol)
   Genes: HFBJIN_05840 or HFBJIN_10905

31. Tetradecanoyl-[acyl-carrier protein]:malonyl-CoA C-acyltransferase(decarboxylating, oxoacyl- and enoyl-reducing), EC 1.3.1.9
   H+ + NADH + (2E)-Tetradecenoyl-[acp] => NAD + Myristoyl-ACP  (cytosol)
   Genes: HFBJIN_10850 or HFBJIN_10905

32. Tetradecanoyl-[acyl-carrier protein]:malonyl-[acyl-carrier-protein] C-acyltransferase (decarboxylating), EC 2.3.1.179, 2.3.1.41
   H+ + Myristoyl-ACP + Malonyl-acyl-carrierprotein- => CO2 + 3-oxohexadecanoyl-acp + ACP  (cytosol)
   Genes: HFBJIN_05810 or HFBJIN_05830 or HFBJIN_10905 or HFBJIN_20365

33. (3R)-3-Hydroxypalmitoyl-[acyl-carrier-protein]:NADP+ oxidoreductase, EC 2.3.1.86
   NADP + R-3-hydroxypalmitoyl-acyl-carrierprotein- <=> H+ + NADPH + 3-oxohexadecanoyl-acp  (cytosol)
   Genes: HFBJIN_10905 or HFBJIN_12485 or HFBJIN_17465 or HFBJIN_19930

34. acyl-[acyl-carrier-protein]:NAD+ oxidoreductase, EC 1.3.1.9
   H+ + NADH + trans-2,3-Dehydroacyl-[acyl-carrier protein] => NAD + Acyl-[acyl-carrier protein]  (cytosol)
   Genes: HFBJIN_10850

35. (3R)-3-Hydroxypalmitoyl-[acyl-carrier protein] hydro-lyase, EC 4.2.1.59, 4.2.1.58, 4.2.1.60, 4.2.1.61
   R-3-hydroxypalmitoyl-acyl-carrierprotein- <=> H2O + 2-Hexadecenoyl-[acyl-carrier protein]  (cytosol)
   Genes: HFBJIN_05840

36. rxn07579, EC 1.3.1.9
   H+ + NADH + (2E)-Octadecenoyl-[acp] => NAD + Stearoyl-[acyl-carrier protein]  (cytosol)
   Genes: HFBJIN_10850

37. 3-oxoacyl-[acyl-carrier-protein] synthase (n-C12:1), EC 2.3.1.179, 2.3.1.41
   H+ + Malonyl-acyl-carrierprotein- + cis-dec-3-enoyl-[acyl-carrier protein] => CO2 + ACP + 3-oxo-cis-dodec-5-enoyl-[acyl-carrier protein]  (cytosol)
   Genes: HFBJIN_05830 or HFBJIN_20365

38. 3-oxoacyl-[acyl-carrier-protein] reductase (n-C12:1), EC 1.1.1.100
   H+ + NADPH + 3-oxo-cis-dodec-5-enoyl-[acyl-carrier protein] <=> NADP + (R)-3-hydroxy-cis-dodec-5-enoyl-[acyl-carrier protein]  (cytosol)
   Genes: HFBJIN_12485 or HFBJIN_17465 or HFBJIN_19930

39. 3-hydroxyacyl-[acyl-carrier-protein] dehydratase (n-C12:1), EC 4.2.1.59, 4.2.1.58, 4.2.1.60, 4.2.1.61
   (R)-3-hydroxy-cis-dodec-5-enoyl-[acyl-carrier protein] => H2O + trans-3-cis-5-dodecenoyl-[acyl-carrier protein]  (cytosol)
   Genes: HFBJIN_05840

40. enoyl-[acyl-carrier-protein] reductase (NADH) (n-C12:1), EC 1.3.1.9
   H+ + NADH + trans-3-cis-5-dodecenoyl-[acyl-carrier protein] <=> NAD + cis-dodec-5-enoyl-[acyl-carrier protein]  (cytosol)
   Genes: HFBJIN_10850

41. 3-oxoacyl-[acyl-carrier-protein] synthase (n-C14:1), EC 2.3.1.179, 2.3.1.41
   H+ + Malonyl-acyl-carrierprotein- + cis-dodec-5-enoyl-[acyl-carrier protein] => CO2 + ACP + 3-oxo-cis-myristol-7-eoyl-[acyl-carrier protein]  (cytosol)
   Genes: HFBJIN_05830 or HFBJIN_20365

42. 3-oxoacyl-[acyl-carrier-protein] reductase (n-C14:1), EC 1.1.1.100
   H+ + NADPH + 3-oxo-cis-myristol-7-eoyl-[acyl-carrier protein] <=> NADP + (R)-3-hydroxy-cis-myristol-7-eoyl-[acyl-carrier protein]  (cytosol)
   Genes: HFBJIN_12485 or HFBJIN_17465 or HFBJIN_19930

43. 3-hydroxyacyl-[acyl-carrier-protein] dehydratase (n-C14:1), EC 4.2.1.59, 4.2.1.58, 4.2.1.60, 4.2.1.61
   (R)-3-hydroxy-cis-myristol-7-eoyl-[acyl-carrier protein] => H2O + trans-3-cis-7-myristoleoyl-[acyl-carrier protein]  (cytosol)
   Genes: HFBJIN_05840

44. enoyl-[acyl-carrier-protein] reductase (NADH) (n-C14:1), EC 1.3.1.9
   H+ + NADH + trans-3-cis-7-myristoleoyl-[acyl-carrier protein] <=> NAD + Tetradecenoyl-ACP  (cytosol)
   Genes: HFBJIN_10850

45. 3-oxoacyl-[acyl-carrier-protein] synthase (n-C16:1), EC 2.3.1.179, 2.3.1.41
   H+ + Malonyl-acyl-carrierprotein- + Tetradecenoyl-ACP => CO2 + ACP + 3-oxo-cis-palm-9-eoyl-[acyl-carrier protein]  (cytosol)
   Genes: HFBJIN_05830 or HFBJIN_20365

46. 3-oxoacyl-[acyl-carrier-protein] reductase (n-C16:1), EC 1.1.1.100
   H+ + NADPH + 3-oxo-cis-palm-9-eoyl-[acyl-carrier protein] <=> NADP + (R)-3-hydroxy-cis-palm-9-eoyl-[acyl-carrier protein]  (cytosol)
   Genes: HFBJIN_12485 or HFBJIN_17465 or HFBJIN_19930

47. 3-hydroxyacyl-[acyl-carrier-protein] dehydratase (n-C16:1), EC 4.2.1.59, 4.2.1.58, 4.2.1.60, 4.2.1.61
   (R)-3-hydroxy-cis-palm-9-eoyl-[acyl-carrier protein] => H2O + trans-3-cis-9-palmitoleoyl-[acyl-carrier protein]  (cytosol)
   Genes: HFBJIN_05840

48. enoyl-[acyl-carrier-protein] reductase (NADH) (n-C16:1), EC 1.3.1.9
   H+ + NADH + trans-3-cis-9-palmitoleoyl-[acyl-carrier protein] <=> NAD + Hexadecenoyl-ACP  (cytosol)
   Genes: HFBJIN_10850

49. 3-oxoacyl-[acyl-carrier-protein] synthase (n-C18:1), EC 2.3.1.179, 2.3.1.41
   H+ + Malonyl-acyl-carrierprotein- + Hexadecenoyl-ACP => CO2 + ACP + 3-oxo-cis-vacc-11-enoyl-[acyl-carrier protein]  (cytosol)
   Genes: HFBJIN_05830 or HFBJIN_20365

50. 3-oxoacyl-[acyl-carrier-protein] reductase (n-C18:1), EC 1.1.1.100
   H+ + NADPH + 3-oxo-cis-vacc-11-enoyl-[acyl-carrier protein] <=> NADP + (R)-3-hydroxy-cis-vacc-11-enoyl-[acyl-carrier protein]  (cytosol)
   Genes: HFBJIN_12485 or HFBJIN_17465 or HFBJIN_19930

51. 3-hydroxyacyl-[acyl-carrier-protein] dehydratase (n-C18:1), EC 4.2.1.59, 4.2.1.58, 4.2.1.60, 4.2.1.61
   (R)-3-hydroxy-cis-vacc-11-enoyl-[acyl-carrier protein] => H2O + trans-3-cis-11-vacceoyl-[acyl-carrier protein]  (cytosol)
   Genes: HFBJIN_05840

52. enoyl-[acyl-carrier-protein] reductase (NADH) (n-C18:1), EC 1.3.1.9
   H+ + NADH + trans-3-cis-11-vacceoyl-[acyl-carrier protein] <=> NAD + Octadecenoyl-ACP  (cytosol)
   Genes: HFBJIN_10850

53. beta-ketoacyl-ACP synthase (2), EC 2.3.1.180
   H+ + Acetyl-CoA + Malonyl-acyl-carrierprotein- => CO2 + CoA + Acetoacetyl-ACP  (cytosol)
   Genes: HFBJIN_05810

54. b-ketoacyl synthetase (Iso-C14:0), EC 2.3.1.179, 2.3.1.41
   12 H+ + 8 NADPH + 4 Malonyl-acyl-carrierprotein- + Iso-C6:0 ACP => 4 H2O + 4 CO2 + 8 NADP + 4 ACP + Iso-C14:0 ACP  (cytosol)
   Genes: HFBJIN_05830 or HFBJIN_20365

55. b-ketoacyl synthetase (Iso-C15:0), EC 2.3.1.179, 2.3.1.41
   12 H+ + 8 NADPH + 4 Malonyl-acyl-carrierprotein- + Iso-C7:0 ACP => 4 H2O + 4 CO2 + 8 NADP + 4 ACP + iso-C15:0 ACP  (cytosol)
   Genes: HFBJIN_05830 or HFBJIN_20365

56. b-ketoacyl synthetase (C15:0), EC 2.3.1.179, 2.3.1.41
   15 H+ + 10 NADPH + 5 Malonyl-acyl-carrierprotein- + Fatty Acid (n-C5:0 ACP) => 5 H2O + 5 CO2 + 10 NADP + 5 ACP + pentadecanoyl-ACP (n-C15:0ACP)  (cytosol)
   Genes: HFBJIN_05830 or HFBJIN_20365

57. b-ketoacyl synthetase (Iso-C16:0), EC 2.3.1.179, 2.3.1.41
   15 H+ + 10 NADPH + 5 Malonyl-acyl-carrierprotein- + Iso-C6:0 ACP => 5 H2O + 5 CO2 + 10 NADP + 5 ACP + Iso-C16:0 ACP  (cytosol)
   Genes: HFBJIN_05830 or HFBJIN_20365

58. b-ketoacyl synthetase (C17:0), EC 2.3.1.179, 2.3.1.41
   18 H+ + 12 NADPH + 6 Malonyl-acyl-carrierprotein- + Fatty Acid (n-C5:0 ACP) => 6 H2O + 6 CO2 + 12 NADP + 6 ACP + heptadecanoyl-ACP (n-C17:0ACP)  (cytosol)
   Genes: HFBJIN_05830 or HFBJIN_20365

59. MALONYL-ACPDECARBOX-RXN, EC 2.3.1.179, 2.3.1.41
   H+ + Malonyl-acyl-carrierprotein- => CO2 + Acetyl-ACP  (cytosol)
   Genes: HFBJIN_05830 or HFBJIN_20365

Genes: HFBJIN_10850, HFBJIN_10905, HFBJIN_05840, HFBJIN_12485, HFBJIN_17465, HFBJIN_19930, HFBJIN_05810, HFBJIN_05830, HFBJIN_20365